AGORA2 Eubacterium limosum KIST612: genome-scale metabolic model of Eubacterium limosum KIST612 (version 2.01)
AGORA2 reconstructs the metabolism of human-associated microbes: drafts from KBase/ModelSEED refined with the DEMETER pipeline (Heinken et al. 2023, PMID 36658342).

The model has 1211 reactions, 1121 metabolites and 908 genes. Metabolites by compartment: cytosol 989, extracellular space 132.

Subsystems (reactions, genes):
- Glycerophospholipid metabolism: 166, 42
- Exchange/demand reaction: 147, 110
- Transport, extracellular: 133, 114
- Fatty acid synthesis: 102, 14
- Cell wall biosynthesis: 48, 23
- Nucleotide interconversion: 46, 33
- Valine, leucine, and isoleucine metabolism: 34, 25
- Vitamin B12 metabolism: 32, 26
- Folate metabolism: 30, 21
- Glycolysis/gluconeogenesis: 26, 37
- Arginine and proline metabolism: 19, 25
- Methionine and cysteine metabolism: 18, 24
- Peptide metabolism: 18, 3
- Pyruvate metabolism: 16, 42
- Glycine, serine, alanine, and threonine metabolism: 16, 23
- NAD metabolism: 16, 20
- Pyrimidine catabolism: 15, 15
- Pentose phosphate pathway: 15, 53
- Aminosugar metabolism: 13, 21
- Starch and sucrose metabolism: 13, 12
- Phenylalanine metabolism: 13, 15
- Thiamine metabolism: 12, 14
- Vitamin B2 metabolism: 12, 15
- Histidine metabolism: 12, 11
- CoA synthesis: 11, 11
- Butanoate metabolism: 11, 14
- Tryptophan metabolism: 10, 16
- Purine synthesis: 10, 10
- Terpenoid backbone biosynthesis: 10, 6
- Fructose and mannose metabolism: 10, 16
- Glyoxylate and dicarboxylate metabolism: 10, 15
- Lysine metabolism: 9, 11
- Vitamin B6 metabolism: 8, 10
- Fatty acid oxidation: 8, 4
- Citric acid cycle: 8, 7
- Alanine and aspartate metabolism: 8, 13
- Pyrimidine synthesis: 8, 13
- Propanoate metabolism: 7, 8
- Tyrosine metabolism: 7, 14
- Urea cycle: 7, 9
- Pentose and glucuronate interconversions: 7, 14
- Glutamate metabolism: 7, 11
- Reactions with no subsystem: 6, 15
- Wood-Ljungdahl Pathway: 5, 0
- Heme synthesis: 5, 4
- Cholesterol metabolism: 5, 4
- Nucleotide salvage pathway: 4, 3
- Glutathione metabolism: 4, 5
- Biotin metabolism: 4, 8
- Bile acid metabolism: 4, 2
- Purine catabolism: 4, 9
- Ubiquinone and other terpenoid-quinone biosynthesis: 3, 2
- Galactose metabolism: 3, 13
- Sulfur metabolism: 3, 14
- Benzoate degradation: 2, 4
- Ascorbate and aldarate metabolism: 2, 3
- Inositol phosphate metabolism: 2, 2
- Nucleotide sugar metabolism: 2, 3
- tRNA Charging: 2, 2
- Lipopolysaccharide biosynthesis: 2, 4
- Naphthalene degradation: 2, 2
- Beta-alanine metabolism: 1, 1
- Phosphonate and phosphinate metabolism: 1, 1
- Tetrahydrobiopterin metabolism: 1, 1
- Squalene and cholesterol synthesis: 1, 0
- Taurine and hypotaurine metabolism: 1, 1
- O-glycan degradation: 1, 1
- Aminophosphonate metabolism: 1, 1
- Plant polysaccharide degradation: 1, 0
- Oxidative phosphorylation: 1, 1
- Vitamin A metabolism: 1, 5
- Lipoate metabolism: 1, 1
- Carbon fixation in photosynthetic organisms: 1, 1
- Biosynthesis of siderophore group nonribosomal peptides: 1, 1
- Selenoamino acid metabolism: 1, 1
- ROS detoxification: 1, 3
- Zeatin biosynthesis: 1, 1
- Others: 1, 1
- Unassigned: 1, 3
- Bile acid synthesis: 1, 5

Biomass reaction biomass192: 0.0079397 10-Formyltetrahydrofolate + 0.0079397 2-Demethylmenaquinone 8 + 0.0079397 5-Methyltetrahydrofolate + 0.0079397 acyl carrier protein + 0.0018061 Peptidoglycan polymer (n subunits) + 0.0079397 Adenosylcobalamin + 0.0018061 Anteisoheptadecanoyllipoteichoic acid (n=24), linked, unsubstituted + 0.0018061 Anteisoheptadecanoyllipoteichoic acid (n=24), linked, N-acetyl-D-glucosamine + 0.0018061 Anteisoheptadecanoyllipoteichoic acid (n=24), linked, D-alanine substituted + 0.0018061 Anteisoheptadecanoyllipoteichoic acid (n=24), linked, glucose substituted + 0.26756 L-alanine + 0.0079397 S-Adenosyl-L-methionine + 0.1934 L-arginine + 0.14833 L-asparagine + 0.14833 L-aspartate + 41.2914 ATP + 0.0079397 calcium(2+) + 0.0079397 Chloride + 0.0085871 cardiolipin (tetraoctadecanoyl, n-C18:0) + 0.0085871 cardiolipin (14-methyl-hexadecanoyl, anteiso-C17) + 0.0085871 cardiolipin (15-methyl-hexadecanoyl, iso-C17) + 0.0079397 Coenzyme A + 0.0079397 Co2+ + 0.026124 CTP + 0.0079397 Cu2+ + 0.056954 L-cysteine + 0.014103 dATP + 0.012771 dCTP + 0.012771 dGTP + DNA replication + 0.014103 dTTP + 0.0079397 Flavin adenine dinucleotide oxidized + 0.0079397 Fe2+ + 0.0079397 Fe3+ + 0.26101 L-glutamine + 0.26101 L-glutamate + 0.40933 Glycine + 0.0018061 glycerol teichoic acid (n=45), linked, unsubstituted + 0.0018061 glycerol teichoic acid (n=45), linked, D-ala substituted + 0.0018061 glycerol teichoic acid (n=45), linked, glucose substituted + 0.0079397 Reduced glutathione + 0.042403 GTP + 41.257 proton + 0.081948 L-histidine + 0.0018061 Isoheptadecanoyllipoteichoic acid (n=24), linked, unsubstituted + 0.0018061 Isoheptadecanoyllipoteichoic acid (n=24), linked, N-acetyl-D-glucosamine + 0.0018061 Isoheptadecanoyllipoteichoic acid (n=24), linked, D-alanine substituted + 0.0018061 Isoheptadecanoyllipoteichoic acid (n=24), linked, glucose substituted + 0.27043 L-isoleucine + 0.0079397 potassium + 0.34746 L-leucine + 0.3237 L-lysine + 0.1135 L-methionine + 0.0079397 magnesium + 0.0079397 Mn2+ + 0.0079397 Menaquinone 8 + 0.0079397 Nicotinamide adenine dinucleotide + 0.0079397 Nicotinamide adenine dinucleotide phosphate + 0.0085871 phosphatidylethanolamine (dioctadecanoyl, n-C18:0) + 0.0085871 Phosphatidylethanolamine (14-methyl-hexadecanoyl, anteiso-C17) + 0.0085871 Phosphatidylethanolamine (15-methyl-hexadecanoyl, iso-C17) + 0.0085871 Phosphatidylglycerol (dioctadecanoyl, n-C18:0) + 0.0085871 Phosphatidylglycerol (14-methyl-hexadecanoyl, anteiso-C17) + 0.0085871 Phosphatidylglycerol (15-methyl-hexadecanoyl, iso-C17) + 0.17619 L-phenylalanine + 0.0079397 Protoheme + 0.16103 L-proline + Protein biosynthesis + 0.0079397 Putrescine + 0.0079397 Pyridoxal 5-phosphate + 0.0079397 Ubiquinone-8 + 0.0079397 Riboflavin + RNA transcription + 0.21675 L-serine + 0.0079397 Siroheme + 0.0079397 sulfate + 0.0079397 Spermidine + 0.0018061 Stearoyllipoteichoic acid (n=24), linked, unsubstituted + 0.0018061 Stearoyllipoteichoic acid (n=24), linked, N-acetyl-D-glucosamine + 0.0018061 Stearoyllipoteichoic acid (n=24), linked, D-alanine substituted + 0.0018061 Stearoyllipoteichoic acid (n=24), linked, glucose substituted + 0.0018061 minor teichoic acid (acetylgalactosamine glucose phosphate, n=30) + 0.0079397 5,6,7,8-Tetrahydrofolate + 0.0079397 Thiamine diphosphate + 0.18684 L-threonine + 0.054496 L-tryptophan + 0.11104 L-tyrosine + 0.0018061 Undecaprenyl diphosphate + 0.001806 UDP-D-glucuronate + 0.028225 UTP + 0.30772 L-valine + 0.0079397 Zinc => 0.0072242 Peptidoglycan polymer (n-1 subunits) + 41.257 ADP + 0.0079397 apoprotein + Produced biomass + 0.0079397 Cobinamide + 0.0079397 5,6-Dimethylbenzimidazole + 45.354 Water + 41.2491 hydrogenphosphate + 0.18489 Diphosphate